Pathway: Degradation of aromatic compounds - Nitratidesulfovibrio liaohensis
KEGG pathway clih01220
Organism: Nitratidesulfovibrio liaohensis (Prokaryotes > Bacteria > Thermodesulfobacteriota > Nitratidesulfovibrio)
The steps and any description are KEGG's general ones. This genome's genes are matched to them by orthology.
Only part of this genome's gene assignments is listed here.
Class: Pathway map

## Reactions
* 2-Carboxy-2,5-dihydro-5-oxofuran-2-acetate => 2-Oxo-2,3-dihydrofuran-5-acetate. 2-Carboxy-2,5-dihydro-5-oxofuran-2-acetate <=> 2-Oxo-2,3-dihydrofuran-5-acetate + CO2 (R03470, EC 4.1.1.44). Catalysed by 4-carboxymuconolactone decarboxylase: KPS_003075.
* Phenol => 4-Hydroxybenzoate. 4-Hydroxybenzoate <=> Phenol + CO2 (R01238, EC 4.1.1.61). Catalysed by flavin prenyltransferase: KPS_002370.
* 1-Hydroxymethylnaphthalene => 1-Naphthaldehyde. 1-Hydroxymethylnaphthalene + NAD+ <=> 1-Naphthaldehyde + NADH + H+ (R06917, EC 1.1.1.1). Catalysed by alcohol dehydrogenase: KPS_000422.
* (2-Naphthyl)methanol => 2-Naphthaldehyde. (2-Naphthyl)methanol + NAD+ <=> 2-Naphthaldehyde + NADH + H+ (R06927, EC 1.1.1.1). Catalysed by alcohol dehydrogenase: KPS_000422.
